AGORA2 Escherichia coli NA114: Vitamin B2 metabolism
Organism: Escherichia coli NA114
16 reactions and 22 genes.

- D-ribulose 5-phosphate(2-) => 3,4-dihydroxy-2-butanone 4-phosphate + Formate + proton in the cytosol. 3,4-Dihydroxy-2-butanone-4-phosphate synthase (EC 4.1.99.12), encoded by 1033813.3.3164_6.peg.
- 4-(1-D-Ribitylamino)-5-aminouracil + 3,4-dihydroxy-2-butanone 4-phosphate => 6,7-Dimethyl-8-(1-D-ribityl)lumazine + 2 Water + hydrogenphosphate in the cytosol. riboflavin synthase (EC 2.5.1.9), encoded by 1033813.3.394_8.peg.
- 2 6,7-Dimethyl-8-(1-D-ribityl)lumazine => 4-(1-D-Ribitylamino)-5-aminouracil + Riboflavin in the cytosol. riboflavin synthase (EC 2.5.1.9), encoded by 1033813.3.1722_10.peg.
- CTP + Riboflavin <=> CDP + FMN + proton in the cytosol. CTP:riboflavin 5-phosphotransferase, encoded by WP_001296434.1.
- FMN + Water => hydrogenphosphate + Riboflavin in the cytosol. Acid Phosphatase (FMN) (EC 3.1.3.2), encoded by WP_000114256.1.
- ATP + Riboflavin => ADP + FMN + proton in the cytosol. Riboflavin Kinase (EC 2.7.1.26), encoded by 1033813.3.9_19_17.peg.
- ATP + FMN + proton => Flavin adenine dinucleotide oxidized + Diphosphate in the cytosol. FMN Adenylyltransferase (EC 2.7.7.2), encoded by 1033813.3.9_19_17.peg.
- FMN + proton + Nicotinamide adenine dinucleotide - reduced => Reduced FMN + Nicotinamide adenine dinucleotide in the cytosol. FMN reductase (EC 1.5.1.29), encoded by WP_001179444.1 or ECNA114_RS08650 or WP_001028098.1.
- 2,5-Diamino-6-(ribosylamino)-4-(3H)-pyrimidinone 5-phosphate + Water + proton => 5-Amino-6-(5-phosphoribosylamino)uracil + Ammonium in the cytosol. diaminohydroxyphosphoribosylaminopryrimidine deaminase (25drapp) (EC 3.5.4.26), encoded by 1033813.3.393_2_5.peg.
- 5-Amino-6-(5-phosphoribosylamino)uracil + proton + Nicotinamide adenine dinucleotide phosphate - reduced => 5-Amino-6-(5-phosphoribitylamino)uracil + Nicotinamide adenine dinucleotide phosphate in the cytosol. 5-amino-6-(5-phosphoribosylamino)uracil reductase (EC 1.1.1.193), encoded by 1033813.3.393_2_5.peg.
- 5-Amino-6-(5-phosphoribitylamino)uracil + Water => 4-(1-D-Ribitylamino)-5-aminouracil + hydrogenphosphate in the cytosol. pyrimidine phosphatase (EC 3.1.3.-), encoded by WP_001296149.1.
- 4 Fe2+ + 4 proton + O2 => 4 Fe3+ + 2 Water in the cytosol. Ferroxidase (EC 1.16.3.1), encoded by ECNA114_RS00490.
- GTP + 3 Water => 2,5-Diamino-6-hydroxy-4-(5-phosphoribosylamino)-pyrimidine + Formate + 2 proton + Diphosphate in the cytosol. GTP cyclohydrolase II (EC 3.5.4.25), encoded by 1033813.3.1476.peg.
- 2,5-Diamino-6-hydroxy-4-(5-phosphoribosylamino)-pyrimidine + Water + proton => 5-Amino-6-(5-phosphoribosylamino)uracil + Ammonium in the cytosol. diaminohydroxyphosphoribosylaminopyrimidine deaminase (EC 3.5.4.26), encoded by (ECNA114_RS02525 and ECNA114_RS02525) or (WP_001296347.1 or ECNA114_RS18510).
- ATP + GTP => AMP + Guanosine 3-diphosphate 5-triphosphate + proton in the cytosol. GTP diphosphokinase (EC 2.7.6.5), encoded by ECNA114_RS12970 or ECNA114_RS10365 or WP_000226815.1.
- Water + NMN => hydrogenphosphate + N-Ribosylnicotinamide in the cytosol. 5-Nucleotidase (dTMP) (EC 3.1.3.35, 3.1.3.5, 3.1.3.89), encoded by (ECNA114_RS02175 or ECNA114_RS24050) or ECNA114_RS17460.